One subsystem of Path2Models BMID000000142137, a genome-scale metabolic model of Mycoplasma gallisepticum VA94_7994-1-7P: 15 reactions and 8 genes.
The model assigns no subsystems; reactions are grouped by the KEGG pathway of their KEGG reaction, so a group may be only a fragment of its pathway. Arrows are two-way because the pipeline did not curate directions.

1. acetyl-CoA:phosphate acetyltransferase, EC 2.3.1.8
   CoA + acetyl phosphate(2-) <=> acetyl-CoA(4-) + phosphate  (intracellular)
   Genes: HFMG94VAA_4867

2. acetyl-CoA:enzyme N6-(dihydrolipoyl)lysine S-acetyltransferase, EC 2.3.1.12
   dihydrolipoylprotein + acetyl-CoA(4-) <=> CoA + [Dihydrolipoyllysine-residue acetyltransferase] S-acetyldihydrolipoyllysine  (intracellular)
   Genes: HFMG94VAA_3682 or HFMG94VAA_3678 or HFMG94VAA_3688 or HFMG94VAA_3694

3. R03270, EC 1.2.4.1
   H(+) + [Dihydrolipoyllysine-residue acetyltransferase] S-acetyldihydrolipoyllysine + Thiamine diphosphate <=> 2-Hydroxyethyl-ThPP + Enzyme N6-(lipoyl)lysine  (intracellular)
   Genes: HFMG94VAA_3688 or HFMG94VAA_3694 or HFMG94VAA_3678 or HFMG94VAA_3682

4. pyruvate:thiamin diphosphate acetaldehydetransferase (decarboxylating), EC 1.2.4.1, 2.2.1.6, 4.1.1.1
   H(+) + H(+) + pyruvate + Thiamine diphosphate <=> CO(2) + 2-Hydroxyethyl-ThPP  (intracellular)
   Genes: HFMG94VAA_3688 or HFMG94VAA_3694 or HFMG94VAA_3678 or HFMG94VAA_3682

5. pyruvate:ferredoxin 2-oxidoreductase (CoA-acetylating), EC 1.2.7.-, 1.2.7.1
   H(+) + CO(2) + reduced ferredoxin + acetyl-CoA(4-) <=> CoA + oxidized ferredoxin + pyruvate  (intracellular)
   Genes: HFMG94VAA_3678 or HFMG94VAA_3682 or HFMG94VAA_3688 or HFMG94VAA_3694

6. (S)-Lactate:NAD+ oxidoreductase, EC 1.1.1.27
   H(+) + NADH(2-) + pyruvate <=> (S)-lactate + NAD(+)  (intracellular)
   Genes: HFMG94VAA_0475

7. (S)-Lactate:ferricytochrome-c 2-oxidoreductase, EC 1.1.2.3
   2 H(+) + pyruvate + 2 ferrocytochrome c <=> (S)-lactate + 2 ferricytochrome c  (intracellular)
   Genes: HFMG94VAA_0475

8. (S)-Lactate:oxaloacetate oxidoreductase, EC 1.1.99.7
   pyruvate + (S)-malate <=> (S)-lactate + oxaloacetate  (intracellular)
   Genes: HFMG94VAA_0475

9. enzyme N6-(dihydrolipoyl)lysine:NAD+ oxidoreductase, EC 1.8.1.4
   H(+) + NADH(2-) + Enzyme N6-(lipoyl)lysine <=> dihydrolipoylprotein + NAD(+)  (intracellular)
   Genes: HFMG94VAA_3678 or HFMG94VAA_3682 or HFMG94VAA_3688 or HFMG94VAA_3694

10. ATP:pyruvate 2-O-phosphotransferase, EC 2.7.1.40
   pyruvate + ATP <=> H(+) + ADP + phosphoenolpyruvate  (intracellular)
   Genes: HFMG94VAA_3662

11. NTP:pyruvate O2-phosphotransferase, EC 2.7.1.40
   pyruvate + ribonucleoside triphosphate <=> ribonucleoside diphosphate + phosphoenolpyruvate  (intracellular)
   Genes: HFMG94VAA_3662

12. ATP:pyruvate,water phosphotransferase, EC 2.7.9.2
   H2O + pyruvate + ATP <=> 2 H(+) + AMP + phosphoenolpyruvate + phosphate  (intracellular)
   Genes: HFMG94VAA_3662

13. Acetyl-CoA:formate C-acetyltransferase, EC 1.97.1.4, 2.3.1.54
   CoA + pyruvate <=> acetyl-CoA(4-) + formate  (intracellular)
   Genes: HFMG94VAA_3678 or HFMG94VAA_3682 or HFMG94VAA_3688 or HFMG94VAA_3694

14. ATP:acetate phosphotransferase, EC 2.7.2.1, 2.7.2.15
   acetyl phosphate(2-) + ADP <=> acetate + ATP  (intracellular)
   Genes: HFMG94VAA_3706

15. diphosphate:acetate phosphotransferase, EC 2.7.2.12
   acetyl phosphate(2-) + phosphate <=> diphosphate(3-) + acetate  (intracellular)
   Genes: HFMG94VAA_3706

Genes: HFMG94VAA_3688, HFMG94VAA_3694, HFMG94VAA_3678, HFMG94VAA_3682, HFMG94VAA_0475, HFMG94VAA_3662, HFMG94VAA_4867, HFMG94VAA_3706

Subsystem: Pyruvate metabolism